Protein degradation in Homo sapiens
Subsystem of blankName (saracardoso/Metabolic_Models), a genome-scale metabolic model of Homo sapiens. It holds 35 reactions and 21 genes.

- albumin + 608 ATP + 1216 H2O → 608 ADP + 63 alanine + 27 arginine + 17 asparagine + 36 aspartate + 35 cysteine + 62 glutamate + 20 glutamine + 13 glycine + 619 H+ + 16 histidine + 9 isoleucine + 64 leucine + 60 lysine + 7 methionine + 35 phenylalanine + 608 Pi + 24 proline + 28 serine + 29 threonine + 2 tryptophan + 19 tyrosine + 43 valine in the cytosol. MAR05258, encoded by ALB. Closed in the default model.
- albumin [lysosome] + 608 ATP [lysosome] + 1216 H2O [lysosome] → 608 ADP [lysosome] + 63 alanine [lysosome] + 27 arginine [lysosome] + 17 asparagine [lysosome] + 36 aspartate [lysosome] + 35 cysteine [lysosome] + 62 glutamate [lysosome] + 20 glutamine [lysosome] + 13 glycine [lysosome] + 619 H+ [cytosol] + 16 histidine [lysosome] + 9 isoleucine [lysosome] + 64 leucine [lysosome] + 60 lysine [lysosome] + 7 methionine [lysosome] + 35 phenylalanine [lysosome] + 608 Pi [lysosome] + 24 proline [lysosome] + 28 serine [lysosome] + 29 threonine [lysosome] + 2 tryptophan [lysosome] + 19 tyrosine [lysosome] + 43 valine [lysosome]. MAR05259, encoded by CTSA or CTSG or LGMN or CTSZ or CTSH or CTSC or CTSD or NAPSA or CTSL or CTSV or CTSK or CTSS or CTSB or TPP1 or CTSW or CTSF or CTSE or CTSO. Closed in the default model.
- antichymotrypsin + 422 ATP + 844 H2O → 422 ADP + 34 alanine + 16 arginine + 19 asparagine + 25 aspartate + 3 cysteine + 29 glutamate + 17 glutamine + 16 glycine + 434 H+ + 9 histidine + 20 isoleucine + 59 leucine + 26 lysine + 14 methionine + 25 phenylalanine + 422 Pi + 16 proline + 30 serine + 29 threonine + 3 tryptophan + 9 tyrosine + 24 valine in the cytosol. MAR05260, no gene assigned. Closed in the default model.
- antichymotrypsin + 422 ATP + 844 H2O → 422 ADP + 34 alanine + 16 arginine + 19 asparagine + 25 aspartate + 3 cysteine + 29 glutamate + 17 glutamine + 16 glycine + 434 H+ + 9 histidine + 20 isoleucine + 59 leucine + 26 lysine + 14 methionine + 25 phenylalanine + 422 Pi + 16 proline + 30 serine + 29 threonine + 3 tryptophan + 9 tyrosine + 24 valine in the lysosome. MAR05261, encoded by CTSA or CTSG or LGMN or CTSZ or CTSH or CTSC or CTSD or NAPSA or CTSL or CTSV or CTSK or CTSS or CTSB or TPP1 or CTSW or CTSF or CTSE or CTSO. Closed in the default model.
- antitrypsin + 417 ATP + 834 H2O → 417 ADP + 26 alanine + 7 arginine + 19 asparagine + 24 aspartate + 3 cysteine + 32 glutamate + 18 glutamine + 24 glycine + 432 H+ + 13 histidine + 20 isoleucine + 51 leucine + 34 lysine + 10 methionine + 27 phenylalanine + 417 Pi + 19 proline + 25 serine + 30 threonine + 3 tryptophan + 6 tyrosine + 27 valine in the cytosol. MAR05262, no gene assigned. Closed in the default model.
- antitrypsin + 417 ATP + 834 H2O → 417 ADP + 26 alanine + 7 arginine + 19 asparagine + 24 aspartate + 3 cysteine + 32 glutamate + 18 glutamine + 24 glycine + 432 H+ + 13 histidine + 20 isoleucine + 51 leucine + 34 lysine + 10 methionine + 27 phenylalanine + 417 Pi + 19 proline + 25 serine + 30 threonine + 3 tryptophan + 6 tyrosine + 27 valine in the lysosome. MAR05263, encoded by CTSA or CTSG or LGMN or CTSZ or CTSH or CTSC or CTSD or NAPSA or CTSL or CTSV or CTSK or CTSS or CTSB or TPP1 or CTSW or CTSF or CTSE or CTSO. Closed in the default model.
- apoB100 + 4560 ATP + 9120 H2O → 4560 ADP + 275 alanine + 150 arginine + 247 asparagine + 233 aspartate + 25 cysteine + 298 glutamate + 230 glutamine + 207 glycine + 4584 H+ + 115 histidine + 285 isoleucine + 533 leucine + 357 lysine + 79 methionine + 224 phenylalanine + 4560 Pi + 171 proline + 392 serine + 300 threonine + 37 tryptophan + 151 tyrosine + 252 valine in the cytosol. MAR05264, no gene assigned. Closed in the default model.
- apoB100 + 4560 ATP + 9120 H2O → 4560 ADP + 275 alanine + 150 arginine + 247 asparagine + 233 aspartate + 25 cysteine + 298 glutamate + 230 glutamine + 207 glycine + 4584 H+ + 115 histidine + 285 isoleucine + 533 leucine + 357 lysine + 79 methionine + 224 phenylalanine + 4560 Pi + 171 proline + 392 serine + 300 threonine + 37 tryptophan + 151 tyrosine + 252 valine in the lysosome. MAR05265, encoded by CTSA or CTSG or LGMN or CTSZ or CTSH or CTSC or CTSD or NAPSA or CTSL or CTSV or CTSK or CTSS or CTSB or TPP1 or CTSW or CTSF or CTSE or CTSO. Closed in the default model.
- apo-[ACP] + 123 ATP + 246 H2O → 123 ADP + 11 alanine + 9 arginine + asparagine + 8 aspartate + 2 cysteine + 5 glutamate + 7 glutamine + 6 glycine + 123 H+ + histidine + 4 isoleucine + 20 leucine + 4 lysine + 5 methionine + 3 phenylalanine + 123 Pi + 9 proline + 8 serine + 6 threonine + 4 tyrosine + 11 valine in the cytosol. MAR05266, no gene assigned. Closed in the default model.
- 86 ATP + 172 H2O + mitoApo-[ACP] → 86 ADP + 3 alanine + arginine + asparagine + 13 aspartate + cysteine + 9 glutamate + 3 glutamine + 3 glycine + 100 H+ + histidine + 8 isoleucine + 10 leucine + 7 lysine + 5 methionine + 3 phenylalanine + 86 Pi + 5 proline + 3 serine + threonine + 4 tyrosine + 6 valine in the mitochondria. MAR05267, no gene assigned.
- apoC1 + 82 ATP + 164 H2O → 82 ADP + 5 alanine + 4 arginine + asparagine + 4 aspartate + 8 glutamate + 3 glutamine + 3 glycine + 81 H+ + 4 isoleucine + 12 leucine + 9 lysine + 2 methionine + 4 phenylalanine + 82 Pi + 4 proline + 9 serine + 3 threonine + tryptophan + 7 valine in the cytosol. MAR05268, no gene assigned. Closed in the default model.
- apoC2 + 100 ATP + 200 H2O → 100 ADP + 7 alanine + 2 arginine + asparagine + 4 aspartate + 8 glutamate + 8 glutamine + 5 glycine + 104 H+ + isoleucine + 15 leucine + 6 lysine + 3 methionine + 4 phenylalanine + 100 Pi + 5 proline + 9 serine + 10 threonine + tryptophan + 5 tyrosine + 7 valine in the cytosol. MAR05269, no gene assigned. Closed in the default model.
- apoC3 + 98 ATP + 196 H2O → 98 ADP + 15 alanine + 4 arginine + 7 aspartate + 5 glutamate + 6 glutamine + 3 glycine + 100 H+ + histidine + 11 leucine + 6 lysine + 3 methionine + 4 phenylalanine + 98 Pi + 3 proline + 12 serine + 5 threonine + 3 tryptophan + 2 tyrosine + 9 valine in the cytosol. MAR05270, no gene assigned. Closed in the default model.
- 2673 ATP + fibrinogen + 5346 H2O → 2673 ADP + 134 alanine + 134 arginine + 138 asparagine + 176 aspartate + 48 cysteine + 186 glutamate + 110 glutamine + 262 glycine + 2747 H+ + 62 histidine + 104 isoleucine + 166 leucine + 154 lysine + 48 methionine + 98 phenylalanine + 2673 Pi + 114 proline + 278 serine + 182 threonine + 60 tryptophan + 98 tyrosine + 122 valine in the cytosol. MAR05271, no gene assigned. Closed in the default model.
- 2673 ATP + fibrinogen + 5346 H2O → 2673 ADP + 134 alanine + 134 arginine + 138 asparagine + 176 aspartate + 48 cysteine + 186 glutamate + 110 glutamine + 262 glycine + 2747 H+ + 62 histidine + 104 isoleucine + 166 leucine + 154 lysine + 48 methionine + 98 phenylalanine + 2673 Pi + 114 proline + 278 serine + 182 threonine + 60 tryptophan + 98 tyrosine + 122 valine in the lysosome. MAR05272, encoded by CTSA or CTSG or LGMN or CTSZ or CTSH or CTSC or CTSD or NAPSA or CTSL or CTSV or CTSK or CTSS or CTSB or TPP1 or CTSW or CTSF or CTSE or CTSO. Closed in the default model.
- 405 ATP + 810 H2O + haptoglobin → 405 ADP + 30 alanine + 9 arginine + 21 asparagine + 25 aspartate + 12 cysteine + 25 glutamate + 17 glutamine + 31 glycine + 411 H+ + 13 histidine + 18 isoleucine + 31 leucine + 35 lysine + 5 methionine + 8 phenylalanine + 405 Pi + 21 proline + 18 serine + 22 threonine + 8 tryptophan + 21 tyrosine + 36 valine in the cytosol. MAR05273, no gene assigned. Closed in the default model.
- 405 ATP + 810 H2O + haptoglobin → 405 ADP + 30 alanine + 9 arginine + 21 asparagine + 25 aspartate + 12 cysteine + 25 glutamate + 17 glutamine + 31 glycine + 411 H+ + 13 histidine + 18 isoleucine + 31 leucine + 35 lysine + 5 methionine + 8 phenylalanine + 405 Pi + 21 proline + 18 serine + 22 threonine + 8 tryptophan + 21 tyrosine + 36 valine in the lysosome. MAR05274, encoded by CTSA or CTSG or LGMN or CTSZ or CTSH or CTSC or CTSD or NAPSA or CTSL or CTSV or CTSK or CTSS or CTSB or TPP1 or CTSW or CTSF or CTSE or CTSO. Closed in the default model.
- 809 ATP + 1618 H2O + plasminogen → 809 ADP + 37 alanine + 42 arginine + 40 asparagine + 36 aspartate + 48 cysteine + 56 glutamate + 31 glutamine + 62 glycine + 810 H+ + 24 histidine + 22 isoleucine + 48 leucine + 49 lysine + 11 methionine + 21 phenylalanine + 809 Pi + 69 proline + 56 serine + 61 threonine + 19 tryptophan + 30 tyrosine + 48 valine in the cytosol. MAR05275, no gene assigned. Closed in the default model.
- 809 ATP + 1618 H2O + plasminogen → 809 ADP + 37 alanine + 42 arginine + 40 asparagine + 36 aspartate + 48 cysteine + 56 glutamate + 31 glutamine + 62 glycine + 810 H+ + 24 histidine + 22 isoleucine + 48 leucine + 49 lysine + 11 methionine + 21 phenylalanine + 809 Pi + 69 proline + 56 serine + 61 threonine + 19 tryptophan + 30 tyrosine + 48 valine in the lysosome. MAR05276, encoded by CTSA or CTSG or LGMN or CTSZ or CTSH or CTSC or CTSD or NAPSA or CTSL or CTSV or CTSK or CTSS or CTSB or TPP1 or CTSW or CTSF or CTSE or CTSO. Closed in the default model.
- 621 ATP + 1242 H2O + prothrombin → 621 ADP + 42 alanine + 44 arginine + 25 asparagine + 35 aspartate + 26 cysteine + 51 glutamate + 26 glutamine + 49 glycine + 634 H+ + 13 histidine + 22 isoleucine + 51 leucine + 29 lysine + 9 methionine + 21 phenylalanine + 621 Pi + 33 proline + 38 serine + 36 threonine + 14 tryptophan + 21 tyrosine + 37 valine in the cytosol. MAR05277, no gene assigned. Closed in the default model.
- 621 ATP + 1242 H2O + prothrombin → 621 ADP + 42 alanine + 44 arginine + 25 asparagine + 35 aspartate + 26 cysteine + 51 glutamate + 26 glutamine + 49 glycine + 634 H+ + 13 histidine + 22 isoleucine + 51 leucine + 29 lysine + 9 methionine + 21 phenylalanine + 621 Pi + 33 proline + 38 serine + 36 threonine + 14 tryptophan + 21 tyrosine + 37 valine in the lysosome. MAR05278, encoded by CTSA or CTSG or LGMN or CTSZ or CTSH or CTSC or CTSD or NAPSA or CTSL or CTSV or CTSK or CTSS or CTSB or TPP1 or CTSW or CTSF or CTSE or CTSO. Closed in the default model.
- MAM00186c + 697 ATP + 1394 H2O → 697 ADP + 61 alanine + 27 arginine + 34 asparagine + 45 aspartate + 40 cysteine + 42 glutamate + 17 glutamine + 52 glycine + 699 H+ + 19 histidine + 15 isoleucine + 65 leucine + 58 lysine + 10 methionine + 28 phenylalanine + 697 Pi + 32 proline + 41 serine + 30 threonine + 8 tryptophan + 26 tyrosine + 48 valine in the cytosol. MAR05279, no gene assigned. Closed in the default model.
- MAM00186l + 697 ATP + 1394 H2O → 697 ADP + 61 alanine + 27 arginine + 34 asparagine + 45 aspartate + 40 cysteine + 42 glutamate + 17 glutamine + 52 glycine + 699 H+ + 19 histidine + 15 isoleucine + 65 leucine + 58 lysine + 10 methionine + 28 phenylalanine + 697 Pi + 32 proline + 41 serine + 30 threonine + 8 tryptophan + 26 tyrosine + 48 valine in the lysosome. MAR05280, encoded by CTSA or CTSG or LGMN or CTSZ or CTSH or CTSC or CTSD or NAPSA or CTSL or CTSV or CTSK or CTSS or CTSB or TPP1 or CTSW or CTSF or CTSE or CTSO. Closed in the default model.
- apoE + 316 ATP + 632 H2O → 316 ADP + 39 alanine + 34 arginine + asparagine + 11 aspartate + 2 cysteine + 40 glutamate + 32 glutamine + 18 glycine + 320 H+ + 2 histidine + 2 isoleucine + 41 leucine + 13 lysine + 8 methionine + 4 phenylalanine + 316 Pi + 8 proline + 14 serine + 12 threonine + 8 tryptophan + 4 tyrosine + 24 valine in the cytosol. MAR05281, no gene assigned. Closed in the default model.
- apoE + 316 ATP + 632 H2O → 316 ADP + 39 alanine + 34 arginine + asparagine + 11 aspartate + 2 cysteine + 40 glutamate + 32 glutamine + 18 glycine + 320 H+ + 2 histidine + 2 isoleucine + 41 leucine + 13 lysine + 8 methionine + 4 phenylalanine + 316 Pi + 8 proline + 14 serine + 12 threonine + 8 tryptophan + 4 tyrosine + 24 valine in the lysosome. MAR05282, encoded by CTSA or CTSG or LGMN or CTSZ or CTSH or CTSC or CTSD or NAPSA or CTSL or CTSV or CTSK or CTSS or CTSB or TPP1 or CTSW or CTSF or CTSE or CTSO. Closed in the default model.
- apoA1 + 266 ATP + 532 H2O → 266 ADP + 23 alanine + 17 arginine + 5 asparagine + 16 aspartate + 30 glutamate + 19 glutamine + 11 glycine + 273 H+ + 6 histidine + 41 leucine + 22 lysine + 4 methionine + 8 phenylalanine + 266 Pi + 10 proline + 16 serine + 12 threonine + 5 tryptophan + 7 tyrosine + 15 valine in the cytosol. MAR05283, no gene assigned. Closed in the default model.
- apoA1 + 266 ATP + 532 H2O → 266 ADP + 23 alanine + 17 arginine + 5 asparagine + 16 aspartate + 30 glutamate + 19 glutamine + 11 glycine + 273 H+ + 6 histidine + 41 leucine + 22 lysine + 4 methionine + 8 phenylalanine + 266 Pi + 10 proline + 16 serine + 12 threonine + 5 tryptophan + 7 tyrosine + 15 valine in the lysosome. MAR05284, encoded by CTSA or CTSG or LGMN or CTSZ or CTSH or CTSC or CTSD or NAPSA or CTSL or CTSV or CTSK or CTSS or CTSB or TPP1 or CTSW or CTSF or CTSE or CTSO. Closed in the default model.
- 284 ATP + 568 H2O + STAR → 284 ADP + 21 alanine + 20 arginine + 11 asparagine + 10 aspartate + 5 cysteine + 22 glutamate + 17 glutamine + 21 glycine + 277 H+ + 6 histidine + 10 isoleucine + 31 leucine + 19 lysine + 12 methionine + 6 phenylalanine + 284 Pi + 12 proline + 20 serine + 12 threonine + 5 tryptophan + 4 tyrosine + 21 valine in the lysosome. MAR05285, encoded by CTSA or CTSG or LGMN or CTSZ or CTSH or CTSC or CTSD or NAPSA or CTSL or CTSV or CTSK or CTSS or CTSB or TPP1 or CTSW or CTSF or CTSE or CTSO. Closed in the default model.
- 192 ATP + GM2A + 384 H2O → 192 ADP + 10 alanine + 4 arginine + 3 asparagine + 9 aspartate + 8 cysteine + 11 glutamate + 4 glutamine + 13 glycine + 197 H+ + 3 histidine + 12 isoleucine + 28 leucine + 11 lysine + 4 methionine + 5 phenylalanine + 192 Pi + 19 proline + 20 serine + 10 threonine + 3 tryptophan + 4 tyrosine + 12 valine in the lysosome. MAR05286, encoded by CTSA or CTSG or LGMN or CTSZ or CTSH or CTSC or CTSD or NAPSA or CTSL or CTSV or CTSK or CTSS or CTSB or TPP1 or CTSW or CTSF or CTSE or CTSO. Closed in the default model.
- apocytochrome-C + 324 ATP + 648 H2O → 324 ADP + 38 alanine + 23 arginine + 5 asparagine + 14 aspartate + 6 cysteine + 15 glutamate + 7 glutamine + 28 glycine + 316 H+ + 10 histidine + 6 isoleucine + 37 leucine + 14 lysine + 14 methionine + 10 phenylalanine + 324 Pi + 26 proline + 25 serine + 10 threonine + 3 tryptophan + 14 tyrosine + 20 valine in the lysosome. MAR05287, encoded by CTSA or CTSG or LGMN or CTSZ or CTSH or CTSC or CTSD or NAPSA or CTSL or CTSV or CTSK or CTSS or CTSB or TPP1 or CTSW or CTSF or CTSE or CTSO. Closed in the default model.
- 349 ATP + glycogenin + 698 H2O → 349 ADP + 22 alanine + 12 arginine + 12 asparagine + 26 aspartate + 6 cysteine + 15 glutamate + 14 glutamine + 18 glycine + 360 H+ + 9 histidine + 12 isoleucine + 39 leucine + 18 lysine + 8 methionine + 20 phenylalanine + 349 Pi + 15 proline + 31 serine + 25 threonine + 7 tryptophan + 13 tyrosine + 28 valine in the cytosol. MAR05288 (EC 4.2.1.134), encoded by HACD1 or HACD2. PMID 10395894, 10721716, 15489334, 8602861, 8661012. Closed in the default model.
- apoB48 + 4562 ATP + 9124 H2O → 4562 ADP + 276 alanine + 150 arginine + 245 asparagine + 234 aspartate + 24 cysteine + 297 glutamate + 231 glutamine + 207 glycine + 4587 H+ + 114 histidine + 287 isoleucine + 536 leucine + 356 lysine + 79 methionine + 224 phenylalanine + 4562 Pi + 171 proline + 393 serine + 299 threonine + 37 tryptophan + 153 tyrosine + 250 valine in the lysosome. MAR05290, encoded by CTSA or CTSG or LGMN or CTSZ or CTSH or CTSC or CTSD or NAPSA or CTSL or CTSV or CTSK or CTSS or CTSB or TPP1 or CTSW or CTSF or CTSE or CTSO. Closed in the default model.
- 474 ATP + 948 H2O + LPL → 474 ADP + 34 alanine + 22 arginine + 20 asparagine + 22 aspartate + 10 cysteine + 31 glutamate + 13 glutamine + 32 glycine + 470 H+ + 16 histidine + 25 isoleucine + 38 leucine + 35 lysine + 7 methionine + 21 phenylalanine + 474 Pi + 20 proline + 43 serine + 25 threonine + 9 tryptophan + 17 tyrosine + 35 valine in the lysosome. MAR05291, no gene assigned. Closed in the default model.
- 104 ATP + 208 H2O + thioredoxin → 104 ADP + 8 alanine + 3 asparagine + 7 aspartate + 5 cysteine + 10 glutamate + 5 glutamine + 5 glycine + 109 H+ + histidine + 4 isoleucine + 6 leucine + 12 lysine + 3 methionine + 9 phenylalanine + 104 Pi + 3 proline + 7 serine + 4 threonine + tryptophan + tyrosine + 11 valine in the cytosol. MAR09817, no gene assigned. Closed in the default model.
- 165 ATP + 330 H2O + mitothioredoxin → 165 ADP + 11 alanine + 9 arginine + 4 asparagine + 12 aspartate + 3 cysteine + 6 glutamate + 10 glutamine + 10 glycine + 163 H+ + 3 histidine + 9 isoleucine + 15 leucine + 11 lysine + 4 methionine + 6 phenylalanine + 165 Pi + 12 proline + 8 serine + 12 threonine + 2 tryptophan + 2 tyrosine + 17 valine in the cytosol. MAR09818, no gene assigned. Closed in the default model.